AGORA2 Cutibacterium acnes HL043PA2: Isoquinoline alkaloid biosynthesis
Organism: Cutibacterium acnes HL043PA2
3 reactions and 4 genes.

1. (R)-reticuline:NADP+ oxidoreductase
   1,2-Dehydroreticulinium + Nicotinamide adenine dinucleotide phosphate - reduced <-> Nicotinamide adenine dinucleotide phosphate + (R)-Reticuline  (cytosol)
   Genes: WP_002520418.1 or WP_002516174.1

2. S-Adenosyl-L-methionine:unsaturated-phospholipid methyltransferase
   S-Adenosyl-L-methionine + Phospholipid olefinic fatty acid <-> S-Adenosyl-L-homocysteine + proton + Phospholipid methylene fatty acid  (cytosol)
   Genes: HMPREF9571_RS00195

3. S-adenosyl-L-methionine:myricetin O-methyltransferase
   S-Adenosyl-L-methionine + Myricetin <-> S-Adenosyl-L-homocysteine + proton + 3-O-Methylmyricetin  (cytosol)
   Genes: WP_002515421.1

Genes: WP_002520418.1, WP_002516174.1, HMPREF9571_RS00195, WP_002515421.1